Model Exported from COBRA Toolbox (emilpaulitz/PCM): MetaCyc:methylglyoxal degradation VIII
Organism: Arabidopsis thaliana
8 reactions and 4 genes.

- H2O, water + (R)-S-Lactoylglutathione + 0.00258871 prot_Q8LDW8 => Glutathione + 2 H+, proton + (R)-Lactate in the chloroplast. (R)-S-Lactoylglutathione hydrolase (EC 3.1.2.6), encoded by GLX2-4 [At1g06130].
- Glutathione + 2 H+, proton + (R)-Lactate + 0.00258871 prot_Q8LDW8 => H2O, water + (R)-S-Lactoylglutathione in the chloroplast. (R)-S-Lactoylglutathione hydrolase (reversible) (EC 3.1.2.6), encoded by GLX2-4 [At1g06130].
- H2O, water + (R)-S-Lactoylglutathione + 0.00253329 prot_Q9SID3 => Glutathione + 2 H+, proton + (R)-Lactate in the chloroplast. (R)-S-Lactoylglutathione hydrolase (EC 3.1.2.6), encoded by GLX2-5 [At2g31350].
- Glutathione + 2 H+, proton + (R)-Lactate + 0.00253329 prot_Q9SID3 => H2O, water + (R)-S-Lactoylglutathione in the chloroplast. (R)-S-Lactoylglutathione hydrolase (reversible) (EC 3.1.2.6), encoded by GLX2-5 [At2g31350].
- (R)-S-Lactoylglutathione + 0.0816109 prot_Q8H0V3 => Glutathione + H+, proton + Methylglyoxal in the chloroplast. (R)-S-Lactoylglutathione methylglyoxal-lyase (isomerizing) (EC 4.4.1.5), encoded by AT1G08110 [At1g08110].
- Glutathione + H+, proton + Methylglyoxal + 0.00318193 prot_Q8H0V3 => (R)-S-Lactoylglutathione in the chloroplast. (R)-S-Lactoylglutathione methylglyoxal-lyase (isomerizing) (reversible) (EC 4.4.1.5), encoded by AT1G08110 [At1g08110].
- (R)-S-Lactoylglutathione + 0.153322 prot_Q8W593 => Glutathione + H+, proton + Methylglyoxal in the chloroplast. (R)-S-Lactoylglutathione methylglyoxal-lyase (isomerizing) (EC 4.4.1.5), encoded by AT1G67280 [At1g67280].
- Glutathione + H+, proton + Methylglyoxal + 0.00597787 prot_Q8W593 => (R)-S-Lactoylglutathione in the chloroplast. (R)-S-Lactoylglutathione methylglyoxal-lyase (isomerizing) (reversible) (EC 4.4.1.5), encoded by AT1G67280 [At1g67280].